Alternate Carbon Metabolism in an organism or community that the file does not name
Subsystem of F_nucleatum_subsp_nucleatum (behzadk/ParaGEM), a genome-scale metabolic model of an organism or community that the file does not name. It holds 42 reactions and 31 genes.
The model file names no subsystems; reactions are grouped by the subsystem or pathway that their identifiers have in BiGG, VMH, KEGG or MetaCyc, so a group may be only a fragment of its pathway.

1. Arabinose-5-phosphate isomerase, EC 5.3.1.13
   D-Ribulose 5-phosphate ⇌ D-Arabinose 5-phosphate  (cytosol)
   Genes: AAL95099_1

2. Acetyl-CoA:acetoacetyl-CoA transferase, EC 2.8.3.8
   Acetoacetate + Acetyl-CoA → Acetoacetyl-CoA + Acetate  (cytosol)
   Genes: AAL93956_1 and AAL94479_1

3. N-Acetylneuraminate lyase, EC 4.1.3.3
   N-Acetylneuraminate → N-Acetyl-D-mannosamine + Pyruvate  (cytosol)
   Genes: AAL95668_1

4. N-acetyl-D-mannosamine kinase, EC 2.7.1.60
   N-Acetyl-D-mannosamine + ATP → N-Acetyl-D-mannosamine 6-phosphate + ADP + H+  (cytosol)
   Genes: AAL95208_1

5. N-acetylmannosamine 6-phosphate epimerase, EC 5.1.3.9
   N-Acetyl-D-mannosamine 6-phosphate ⇌ N-Acetyl-D-glucosamine 6-phosphate  (cytosol)
   Genes: AAL95669_1

6. N-acetylglucosamine-6-phosphate deacetylase, EC 3.5.1.25
   N-Acetyl-D-glucosamine 6-phosphate + H2O → Acetate + D-Glucosamine 6-phosphate  (cytosol)
   Genes: AAL95329_1

7. Glucosamine-6-phosphate deaminase, EC 3.5.99.6
   D-Glucosamine 6-phosphate + H2O → D-Fructose 6-phosphate + Ammonium  (cytosol)
   Genes: AAL95339_1

8. L-fucose isomerase, EC 5.3.1.3
   D Arabinose ⇌ D-Ribulose  (cytosol)
   Genes: AAL94889_1

9. Acetyl-CoA:butyrate-CoA transferase, EC 2.8.3.8
   Acetyl-CoA + Butyrate (n-C4:0) → Acetate + Butanoyl-CoA  (cytosol)
   Genes: AAL93956_1 and AAL94479_1

10. Dihydroxyacetone phosphotransferase, EC 2.7.1.121
   Dihydroxyacetone + Phosphoenolpyruvate → Dihydroxyacetone phosphate + Pyruvate  (cytosol)
   Genes: AAL93892_1 and AAL93893_1 and AAL93939_1 and AAL93940_1 and AAL93941_1

11. Glycerol-3-phosphate dehydrogenase (NADP), EC 1.1.1.94
   Glycerol 3-phosphate + NADP+ ⇌ Dihydroxyacetone phosphate + H+ + NADPH  (cytosol)
   Genes: AAL95102_1

12. Tagatose-bisphosphate aldolase, EC 4.1.2.40
   D-Tagatose 1,6-biphosphate ⇌ Dihydroxyacetone phosphate + Glyceraldehyde 3-phosphate  (cytosol)

13. Fructose-1-phosphate kinase, EC 2.7.1.56
   ATP + D-Fructose 1-phosphate → ADP + D-Fructose 1,6-bisphosphate + H+  (cytosol)
   Genes: AAL95633_1

14. Galactokinase, EC 2.7.1.6
   ATP + D-Galactose ⇌ ADP + Alpha-D-Galactose 1-phosphate + H+  (cytosol)
   Genes: AAL94191_1

15. UDPglucose--hexose-1-phosphate uridylyltransferase, EC 2.7.7.12
   Alpha-D-Galactose 1-phosphate + UDPglucose ⇌ D-Glucose 1-phosphate + UDPgalactose  (cytosol)

16. Maltodextrin phosphorylase (maltohexaose), EC 2.4.1.1
   Maltohexaose + Phosphate ⇌ D-Glucose 1-phosphate + Maltopentaose  (cytosol)

17. Maltodextrin phosphorylase (maltoheptaose), EC 2.4.1.1
   Maltoheptaose + Phosphate ⇌ D-Glucose 1-phosphate + Maltohexaose  (cytosol)

18. Phosphoglucomutase, EC 5.4.2.5
   D-Glucose 1-phosphate ⇌ D-Glucose 6-phosphate  (cytosol)
   Genes: AAL94569_1

19. Amylomaltase (maltohexaose), EC 2.4.1.25
   Maltose + Maltohexaose → D-Glucose + Maltoheptaose  (cytosol)
   Genes: AAL95054_1

20. Amylomaltase (maltopentaose), EC 2.4.1.25
   Maltose + Maltopentaose → D-Glucose + Maltohexaose  (cytosol)
   Genes: AAL95054_1

21. Maltooligosyltrehalose synthase (maltopentaose)
   Maltopentaose → Maltotriosyltrehalose  (cytosol)

22. Maltooligosyltrehalose trehalohydrolase (maltotriosyltrehalose)
   H2O + Maltotriosyltrehalose → Maltotriose + Trehalose  (cytosol)

23. Amylomaltase (maltotriose), EC 2.4.1.25
   Maltose + Maltotriose → D-Glucose + Maltotetraose  (cytosol)
   Genes: AAL95054_1

24. Amylomaltase (maltotetraose), EC 2.4.1.25
   Maltose + Maltotetraose → D-Glucose + Maltopentaose  (cytosol)
   Genes: AAL95054_1

25. Maltose trehalose isomerase, EC 5.4.99.16
   Trehalose ⇌ Maltose  (cytosol)

26. UDPglucose 4-epimerase, EC 5.1.3.2
   UDPglucose ⇌ UDPgalactose  (cytosol)
   Genes: AAL93804_1 or AAL94193_1

27. Galactitol-1-phosphate dehydrogenase, EC 1.1.1.251, 1.1.1.
   Galactitol 1-phosphate + NAD+ ⇌ H+ + NADH + D-Tagatose 6-phosphate  (cytosol)

28. Phosphofructokinase, EC 2.7.1.56
   ATP + D-Tagatose 6-phosphate → ADP + H+ + D-Tagatose 1,6-biphosphate  (cytosol)
   Genes: AAL94613_1

29. Glycerol kinase, EC 2.7.1.30
   ATP + Glycerol → ADP + Glycerol 3-phosphate + H+  (cytosol)
   Genes: AAL93938_1

30. Hexokinase (D-mannose:ATP), EC 2.7.1.7
   ATP + D-Mannose → ADP + H+ + D-Mannose 6-phosphate  (cytosol)

31. Phosphomannomutase, EC 5.4.2.8
   D-Mannose 1-phosphate ⇌ D-Mannose 6-phosphate  (cytosol)
   Genes: AAL94755_1

32. Hydroxypyruvate reductase (NADH), EC 1.1.1.81
   H+ + Hydroxypyruvate + NADH → (R)-Glycerate + NAD+  (cytosol)
   Genes: AAL94707_1 or AAL95161_1

33. Acetyl-CoA:hexanoate-CoA transferase, EC 2.8.3.8
   Acetyl-CoA + Hexanoate (n-C6:0) → Acetate + Hexanoyl-CoA (n-C6:0CoA)  (cytosol)
   Genes: AAL93956_1 and AAL94479_1

34. Methylmalonyl-CoA decarboxylase, EC 4.1.1.9
   H+ + (S)-Methylmalonyl-CoA → CO2 + Propanoyl-CoA  (cytosol)

35. Pyruvate synthase
   2-Oxobutanoate + CoA + Ferredoxin (oxidized form 4:2) ⇌ CO2 + H+ + Propanoyl-CoA + Ferredoxin (reduced form 4:2)  (cytosol)

36. 4-methyl-2-oxopentaoate dehydrogenase (ferredoxin)
   4-Methyl-2-oxopentanoate + CoA + Ferredoxin (oxidized form 4:2) ⇌ CO2 + H+ + Isovaleryl-CoA + Ferredoxin (reduced form 4:2)  (cytosol)

37. 3-oxoacid CoA-transferase (Succinyl-CoA: 3-methylbutanoate)
   Succinyl-CoA + 3-Methylbutanoic acid ⇌ Succinate + Isovaleryl-CoA  (cytosol)
   Genes: AAL94817_1

38. Phosphate acetyltransferase, EC 2.3.1.8
   Phosphate + Propanoyl-CoA → CoA + Propanoyl phosphate  (cytosol)
   Genes: AAL95368_1

39. Propionate kinase, EC 2.7.2.15
   ADP + Propanoyl phosphate ⇌ ATP + Propionate (n-C3:0)  (cytosol)
   Genes: AAL95367_1

40. Acetate-CoA ligase (ADP-forming), EC 6.2.1.13
   ATP + CoA + Propionate (n-C3:0) → ADP + Phosphate + Propanoyl-CoA  (cytosol)

41. 2-Oxobutanoate formate lyase, EC 2.3.1.54
   2-Oxobutanoate + CoA → Formate + Propanoyl-CoA  (cytosol)
   Genes: AAL94468_1 or (AAL94467_1 and AAL94468_1)

42. Ribokinase, EC 2.7.1.15
   ATP + D-Ribose → ADP + H+ + Alpha-D-Ribose 5-phosphate  (cytosol)

Genes: AAL95099_1, AAL93956_1, AAL94479_1, AAL95668_1, AAL95329_1, AAL95054_1, AAL95669_1, AAL95208_1, AAL94889_1, AAL93892_1, AAL93893_1, AAL93939_1, AAL93940_1, AAL93941_1, AAL95633_1, AAL95102_1, AAL95339_1, AAL94191_1, AAL93938_1, AAL94707_1, AAL95161_1, AAL94468_1, AAL94467_1, AAL94817_1, AAL94613_1, AAL94569_1, AAL94755_1, AAL95367_1, AAL95368_1, AAL93804_1, AAL94193_1